Cardiolipin Biosynthesis CL(a-13:0/i-12:0/a-13:0/a-13:0)[rac] (SMP0430275)

Organism: Mus musculus
Category: Metabolite Pathway / Metabolic

Summary:
Cardiolipin (CL) is an important component of the inner mitochondrial membrane where it constitutes about 20% of the total lipid composition. It is essential for the optimal function of numerous enzymes that are involved in mitochondrial energy metabolism (Wikipedia). Cardiolipin biosynthesis occurs mainly in the mitochondria, but there also exists an alternative synthesis route for CDP-diacylglycerol that takes place in the endoplasmic reticulum. This second route may supplement this pathway. All membrane-localized enzymes are coloured dark green in the image. First, dihydroxyacetone phosphate (or glycerone phosphate) from glycolysis is used by the cytosolic enzyme glycerol-3-phosphate dehydrogenase [NAD(+)] to synthesize sn-glycerol 3-phosphate. Second, the mitochondrial outer membrane enzyme glycerol-3-phosphate acyltransferase esterifies an acyl-group to the sn-1 position of sn-glycerol 3-phosphate to form 1-acyl-sn-glycerol 3-phosphate (lysophosphatidic acid or LPA). Third, the enzyme 1-acyl-sn-glycerol-3-phosphate acyltransferase converts LPA into phosphatidic acid (PA or 1,2-diacyl-sn-glycerol 3-phosphate) by esterifying an acyl-group to the sn-2 position of the glycerol backbone. PA is then transferred to the inner mitochondrial membrane to continue cardiolipin synthesis. Fourth, magnesium-dependent phosphatidate cytidylyltransferase catalyzes the conversion of PA into CDP-diacylglycerol. Fifth, CDP-diacylglycerol--glycerol-3-phosphate 3-phosphatidyltransferase synthesizes phosphatidylglycerophosphate (PGP). Sixth, phosphatidylglycerophosphatase and protein-tyrosine phosphatase dephosphorylates PGP to form phosphatidylglycerol (PG). Last, cardiolipin synthase catalyzes the synthesis of cardiolipin by transferring a phosphatidyl group from a second CDP-diacylglycerol to PG. It requires a divalent metal cation cofactor.

References:
PMID 3027100, PMID 3755721, PMID 3015943, PMID 1721057, PMID 16682971, PMID 16141072